AGORA2 Salmonella enterica subsp enterica serovar Newport str Henan 3: genome-scale metabolic model of Salmonella enterica subsp enterica serovar Newport str Henan 3 (version 2.01)
AGORA2 reconstructs the metabolism of human-associated microbes: drafts from KBase/ModelSEED refined with the DEMETER pipeline (Heinken et al. 2023, PMID 36658342).

The model has 2365 reactions, 2143 metabolites and 1437 genes. Metabolites by compartment: cytosol 1723, extracellular space 210, periplasm 210.

Subsystems (reactions, genes):
- Transport, periplasmatic: 439, 0
- Exchange/demand reaction: 228, 110
- Glycerophospholipid metabolism: 203, 67
- Fatty acid synthesis: 131, 11
- Nucleotide interconversion: 84, 70
- Xenobiotics metabolism: 48, 40
- Arginine and proline metabolism: 46, 71
- Glycolysis/gluconeogenesis: 38, 61
- Cell wall biosynthesis: 38, 40
- Vitamin B12 metabolism: 36, 30
- Valine, leucine, and isoleucine metabolism: 34, 40
- Pyruvate metabolism: 33, 65
- Pentose phosphate pathway: 32, 52
- Reactions with no subsystem: 32, 22
- Fructose and mannose metabolism: 30, 60
- Lipopolysaccharide biosynthesis: 30, 32
- Methionine and cysteine metabolism: 29, 38
- Pentose and glucuronate interconversions: 28, 52
- Folate metabolism: 28, 33
- Flavonoid, isoflavonoid, and polyphenol metabolism: 25, 23
- Starch and sucrose metabolism: 24, 27
- Tyrosine metabolism: 23, 32
- Ubiquinone and other terpenoid-quinone biosynthesis: 23, 19
- Citric acid cycle: 23, 38
- Pyrimidine synthesis: 23, 22
- Lysine metabolism: 21, 24
- Glycine, serine, alanine, and threonine metabolism: 21, 37
- Fatty acid oxidation: 21, 20
- Aminosugar metabolism: 20, 34
- Phenylalanine metabolism: 20, 31
- Biotin metabolism: 19, 13
- NAD metabolism: 19, 30
- Histidine metabolism: 19, 25
- Terpenoid backbone biosynthesis: 19, 18
- Peptide metabolism: 18, 9
- Purine catabolism: 17, 21
- Miscellaneous: 17, 29
- Propanoate metabolism: 16, 38
- Pyrimidine catabolism: 16, 20
- Tryptophan metabolism: 16, 27
- Vitamin B6 metabolism: 15, 21
- Vitamin B2 metabolism: 15, 18
- Thiamine metabolism: 14, 21
- CoA synthesis: 13, 12
- Glyoxylate and dicarboxylate metabolism: 13, 35
- Glutathione metabolism: 13, 24
- Sulfur metabolism: 13, 21
- Purine synthesis: 13, 14
- Drug metabolism: 12, 3
- Glutamate metabolism: 12, 17
- Alanine and aspartate metabolism: 12, 19
- Inositol phosphate metabolism: 12, 13
- Butanoate metabolism: 11, 11
- Galactose metabolism: 10, 15
- Beta-alanine metabolism: 9, 18
- Ascorbate and aldarate metabolism: 9, 15
- Aminobenzoate degradation: 9, 11
- Heme synthesis: 9, 10
- Urea cycle: 8, 21
- Sphingolipid metabolism: 8, 8
- N-glycan degradation: 7, 8
- Others: 7, 10
- Plant polysaccharide degradation: 6, 4
- Nucleotide sugar metabolism: 6, 15
- Unassigned: 6, 16
- Methane metabolism: 5, 5
- Cholesterol metabolism: 5, 6
- O-glycan degradation: 5, 4
- Nucleotide salvage pathway: 4, 6
- Phenylpropanoid biosynthesis: 4, 2
- Steroid metabolism: 4, 6
- Tetrahydrobiopterin metabolism: 4, 3
- Squalene and cholesterol synthesis: 4, 7
- Geraniol degradation: 4, 9
- Nitrogen metabolism: 4, 4
- Vitamin A metabolism: 4, 9
- Zeatin biosynthesis: 3, 3
- Fluorobenzoate degradation: 3, 1
- Primary amine metabolism: 3, 3
- Bile acid metabolism: 3, 2
- Fatty acid biosynthesis: 3, 2
- Taurine and hypotaurine metabolism: 3, 8
- Selenoamino acid metabolism: 3, 5
- ROS detoxification: 3, 9
- Chlorocyclohexane and chlorobenzene degradation: 2, 1
- Toluene degradation: 2, 3
- Atrazine degradation: 2, 2
- Benzoate degradation: 2, 2
- Oxidative phosphorylation: 2, 4
- Biosynthesis of siderophore group nonribosomal peptides: 2, 3
- Nicotine degradation: 2, 2
- tRNA Charging: 2, 3
- Xylene degradation: 2, 1
- Histone phosphorylation: 2, 5
- Limonene and pinene degradation: 2, 3
- Naphthalene degradation: 2, 2
- CoA catabolism: 2, 3
- Isoquinoline alkaloid biosynthesis: 2, 2
- Carbon fixation pathways in prokaryotes: 1, 4
- alpha-Linolenic acid metabolism: 1, 1
- Glycine, serine and threonine metabolism: 1, 1
- Phosphonate and phosphinate metabolism: 1, 1
- Transport, extracellular: 1, 0
- C5-branched dibasic acid metabolism: 1, 2
- Inorganic ion metabolism: 1, 1
- Arachidonic acid metabolism: 1, 2
- Alkaloid synthesis: 1, 1
- D-Arginine and D-ornithine metabolism: 1, 2
- Oxalate metabolism: 1, 2
- Cyanoamino acid metabolism: 1, 3
- Aminophosphonate metabolism: 1, 2
- Lipoate metabolism: 1, 2
- Phosphatidylinositol phosphate metabolism: 1, 1
- Carbon fixation in photosynthetic organisms: 1, 1
- Bile acid synthesis: 1, 5